KBase model GCF_000184745.1: Terpenoid backbone biosynthesis
Organism: Variovorax paradoxus EPS
12 reactions and 8 genes.
The model file names no subsystems; reactions are grouped by the subsystem or pathway that their identifiers have in BiGG, VMH, KEGG or MetaCyc, so a group may be only a fragment of its pathway.

1. dimethyallyl diphosphate:NADP+ oxidoreductase, EC 1.17.1.2
   NADPH + H+ + 1-Hydroxy-2-methyl-2-butenyl 4-diphosphate → H2O + NADP + DMAPP  (cytosol)
   Genes: VARPA_RS23400
   KEGG R07219

2. Dimethylallyl-diphosphate:isopentenyl-diphosphate, EC 2.5.1.1
   Isopentenyldiphosphate + DMAPP → PPi + H+ + Geranyldiphosphate  (cytosol)
   Genes: VARPA_RS24095 and VARPA_RS08660
   KEGG R01658

3. Geranyl-diphosphate:isopentenyl-diphosphate geranyltrans-transferase, EC 2.5.1.10
   Isopentenyldiphosphate + Geranyldiphosphate → PPi + H+ + Farnesyldiphosphate  (cytosol)
   Genes: VARPA_RS24095 and VARPA_RS08660
   KEGG R02003

4. trans,trans-Farnesyl-diphosphate:isopentenyl-diphosphate farnesyltranstransferase, EC 2.5.1.29
   Isopentenyldiphosphate + Farnesyldiphosphate → PPi + H+ + Geranylgeranyl diphosphate  (cytosol)
   Genes: VARPA_RS24095
   KEGG R02061

5. Undecaprenyl diphosphate synthase, EC 2.5.1.31
   8 Isopentenyldiphosphate + Farnesyldiphosphate ⇌ 8 PPi + 8 H+ + Bactoprenyl diphosphate  (cytosol)
   Genes: VARPA_RS16565

6. 1-Deoxy-D-xylulose-5-phosphate isomeroreductase, EC 1.1.1.267
   NADP + 2-C-methyl-D-erythritol4-phosphate ⇌ NADPH + H+ + 1-deoxy-D-xylulose5-phosphate  (cytosol)
   Genes: VARPA_RS16555
   KEGG R05688

7. 1-hydroxy-2-methyl-2-(E)-butenyl 4-diphosphate reductase (dmpp), EC 1.17.1.2
   NADH + H+ + 1-Hydroxy-2-methyl-2-butenyl 4-diphosphate → H2O + NAD + DMAPP  (cytosol)
   Genes: VARPA_RS23400
   KEGG R08210

8. isopentenyl-diphosphate:NAD+ oxidoreductase, EC 1.17.1.2
   NADH + H+ + 1-Hydroxy-2-methyl-2-butenyl 4-diphosphate → H2O + NAD + Isopentenyldiphosphate  (cytosol)
   Genes: VARPA_RS23400
   KEGG R08209

9. CTP: 2-C-Methyl-D-erythritol 4-phosphate cytidylyltransferase, EC 2.7.7.60
   CTP + 2-C-methyl-D-erythritol4-phosphate ⇌ PPi + 4--cytidine5-diphospho-2-C-methyl-D-erythritol  (cytosol)
   Genes: VARPA_RS16690
   KEGG R05633

10. ATP:4-(Cytidine 5'-diphospho)-2-C-methyl-D-erythritol 2-phosphotransferase, EC 2.7.1.148
   ATP + 4--cytidine5-diphospho-2-C-methyl-D-erythritol ⇌ ADP + H+ + 2-phospho-4--cytidine5-diphospho-2-C-methyl-D-erythritol  (cytosol)
   Genes: VARPA_RS24940
   KEGG R05634

11. 2-Phospho-4-(cytidine 5'-diphospho)-2-C-methyl-D-erythritol CMP-lyase (cyclizing), EC 4.6.1.12
   2-phospho-4--cytidine5-diphospho-2-C-methyl-D-erythritol ⇌ CMP + 2-C-methyl-D-erythritol2-4-cyclodiphosphate  (cytosol)
   Genes: VARPA_RS16685
   KEGG R05637

12. isopentenyl-diphosphate:NAD(P)+ oxidoreductase, EC 1.17.1.2
   NADPH + H+ + 1-Hydroxy-2-methyl-2-butenyl 4-diphosphate → H2O + NADP + Isopentenyldiphosphate  (cytosol)
   Genes: VARPA_RS23400
   KEGG R05884